NAD salvage pathway IV (from nicotinamide riboside) in Roseicyclus elongatus
Subsystem of Roseibacterium-elongatum (paromita98/RECONSTRUCTION-OF-GENOME-SCALE-METABOLIC-MODEL), a genome-scale metabolic model of Roseicyclus elongatus. It holds 3 reactions and 1 gene.

reaction | equation | compartment | EC | gene rule | PMID
rxn00105_c0: ATP:nicotinamide-nucleotide adenylyltransferase | ATP + Nicotinamide ribonucleotide <-> PPi + NAD | cytosol | 2.7.7.18 | NZ_CP004372_1_460495_459938 | -
rxn02401_c0: ATP:beta-D-ribosylnicotinate 5-phosphotransferase | ATP + Nicotinate D-ribonucleoside -> H+ + ADP + Nicotinate ribonucleotide | cytosol | 2.7.1.173 | - | -
rxn02155_c0: ATP:nicotinamide-nucleotide adenylyltransferase | ATP + Nicotinate ribonucleotide <-> PPi + Deamido-NAD | cytosol | 2.7.7.18 | NZ_CP004372_1_460495_459938 | -